Fusobacterium nucleatum subsp. nucleatum ATCC 25586 SEED model (ModelSEED/ProjectNotebooks): Reactions with no subsystem (part 2 of 3)
Organism: Fusobacterium nucleatum subsp. nucleatum ATCC 25586
447 reactions and 311 genes.

150. 4-methyl-3-oxo-pentanoyl-ACP:NADP+ oxidoreductase (rxn05410), EC 1.1.1.0
   NADPH + H+ + 4-methyl-3-oxo-pentanoyl-ACP ⇌ NADP + 4-methyl-3-hydroxy-pentanoyl-ACP  (cytosol)
   Genes: (peg.1070) or (peg.1475) or (peg.802)

151. 4-methyl-3-hydroxy-pentanoyl-ACP hydro-lyase (rxn05411), EC 4.2.1.0
   4-methyl-3-hydroxy-pentanoyl-ACP ⇌ H2O + 4-methyl-trans-pent-2-enoyl-ACP  (cytosol)
   Genes: peg.1170

152. 1-tetradec-7-enoyl-sn-glycerol 3-phosphate O-acyltransferase (n-C14:1) (rxn08085), EC 2.3.1.51
   Tetradecenoyl-ACP + 1-tetradec-7-enoyl-sn-glycerol 3-phosphate → ACP + 1,2-ditetradec-7-enoyl-sn-glycerol 3-phosphate  (cytosol)
   Genes: peg.1698

153. CDP-diacylglycerol synthetase (n-C14:1) (rxn08308), EC 2.7.7.41
   CTP + 1,2-ditetradec-7-enoyl-sn-glycerol 3-phosphate ⇌ PPi + CDP-1,2-ditetradec-7-enoylglycerol  (cytosol)
   Genes: (peg.1884) or (peg.1901)

154. Phosphatidylserine syntase (n-C14:1) (rxn09207), EC 2.7.8.8
   L-Serine + CDP-1,2-ditetradec-7-enoylglycerol → CMP + H+ + phosphatidylserine ditetradec-7-enoyl  (cytosol)
   Genes: peg.1567

155. Phosphatidylglycerol synthase (n-C14:1) (rxn09110), EC 2.7.8.5
   Glycerol-3-phosphate + CDP-1,2-ditetradec-7-enoylglycerol ⇌ CMP + Phosphatidylglycerophosphate ditetradec-7-enoyl  (cytosol)
   Genes: (peg.1883) or (peg.204)

156. phosphatidylglycerol phosphate phosphatase (n-C14:1) (rxn09103), EC 3.1.3.27
   H2O + Phosphatidylglycerophosphate ditetradec-7-enoyl → Phosphate + H+ + Phosphatidylglycerol ditetradec-7-enoyl  (cytosol)
   Genes: peg.409

157. glycerol-3-phosphate acyltransferase (C12:0) (rxn08546), EC 2.3.1.15
   Glycerol-3-phosphate + Dodecanoyl-ACP → ACP + 1-dodecanoyl-sn-glycerol 3-phosphate  (cytosol)
   Genes: peg.1113 and peg.733

158. 1-tetradecanoyl-sn-glycerol 3-phosphate O-acyltransferase (n-C12:0) (rxn08083), EC 2.3.1.51
   Dodecanoyl-ACP + 1-dodecanoyl-sn-glycerol 3-phosphate → ACP + 1,2-didodecanoyl-sn-glycerol 3-phosphate  (cytosol)
   Genes: peg.1698

159. CDP-diacylglycerol synthetase (n-C12:0) (rxn08306), EC 2.7.7.41
   CTP + 1,2-didodecanoyl-sn-glycerol 3-phosphate ⇌ PPi + CDP-1,2-didodecanoylglycerol  (cytosol)
   Genes: (peg.1884) or (peg.1901)

160. Phosphatidylglycerol synthase (n-C12:0) (rxn09108), EC 2.7.8.5
   Glycerol-3-phosphate + CDP-1,2-didodecanoylglycerol ⇌ CMP + Phosphatidylglycerophosphate didodecanoyl  (cytosol)
   Genes: (peg.1883) or (peg.204)

161. phosphatidylglycerol phosphate phosphatase (n-C14:0) (rxn09101), EC 3.1.3.27
   H2O + Phosphatidylglycerophosphate didodecanoyl → Phosphate + H+ + Phosphatidylglycerol didodecanoyl  (cytosol)
   Genes: peg.409

162. Phosphatidylserine syntase (n-C12:0) (rxn09205), EC 2.7.8.8
   L-Serine + CDP-1,2-didodecanoylglycerol → CMP + H+ + phosphatidylserine didodecanoyl  (cytosol)
   Genes: peg.1567

163. Phosphatidylglycerol synthase (n-C16:1) (rxn09112), EC 2.7.8.5
   Glycerol-3-phosphate + CDP-1,2-dihexadec-9-enoylglycerol ⇌ CMP + Phosphatidylglycerophosphate dihexadec-9-enoyl  (cytosol)
   Genes: (peg.1883) or (peg.204)

164. phosphatidylglycerol phosphate phosphatase (n-C16:1) (rxn09105), EC 3.1.3.27
   H2O + Phosphatidylglycerophosphate dihexadec-9-enoyl → Phosphate + H+ + Phosphatidylglycerol dihexadec-9-enoyl  (cytosol)
   Genes: peg.409

165. glycerol-3-phosphate acyltransferase (C18:0) (rxn08551), EC 2.3.1.15
   Glycerol-3-phosphate + Octadecanoyl-ACP → ACP + 1-octadecanoyl-sn-glycerol 3-phosphate  (cytosol)
   Genes: peg.1113 and peg.733

166. glycerol-3-phosphate acyltransferase (C14:0) (rxn08547), EC 2.3.1.15
   Glycerol-3-phosphate + Myristoyl-ACP → ACP + 1-tetradecanoyl-sn-glycerol 3-phosphate  (cytosol)
   Genes: peg.1113 and peg.733

167. Phosphatidylglycerol synthase (n-C18:1) (rxn09114), EC 2.7.8.5
   Glycerol-3-phosphate + CDP-1,2-dioctadec-11-enoylglycerol ⇌ CMP + Phosphatidylglycerophosphate dioctadec-11-enoyl  (cytosol)
   Genes: (peg.1883) or (peg.204)

168. phosphatidylglycerol phosphate phosphatase (n-C18:1) (rxn09107), EC 3.1.3.27
   H2O + Phosphatidylglycerophosphate dioctadec-11-enoyl → Phosphate + H+ + Phosphatidylglycerol dioctadec-11-enoyl  (cytosol)
   Genes: peg.409

169. glycerol-3-phosphate acyltransferase (C16:1) (rxn08550), EC 2.3.1.15
   Glycerol-3-phosphate + Hexadecenoyl-ACP → ACP + 1-hexadec-9-enoyl-sn-glycerol 3-phosphate  (cytosol)
   Genes: peg.1113 and peg.733

170. 1-hexadec-7-enoyl-sn-glycerol 3-phosphate O-acyltransferase (n-C16:1) (rxn08087), EC 2.3.1.51
   Hexadecenoyl-ACP + 1-hexadec-9-enoyl-sn-glycerol 3-phosphate → ACP + 1,2-dihexadec-9-enoyl-sn-glycerol 3-phosphate  (cytosol)
   Genes: peg.1698

171. CDP-diacylglycerol synthetase (n-C16:1) (rxn08310), EC 2.7.7.41
   CTP + 1,2-dihexadec-9-enoyl-sn-glycerol 3-phosphate ⇌ PPi + CDP-1,2-dihexadec-9-enoylglycerol  (cytosol)
   Genes: (peg.1884) or (peg.1901)

172. Phosphatidylserine syntase (n-C16:1) (rxn09209), EC 2.7.8.8
   L-Serine + CDP-1,2-dihexadec-9-enoylglycerol → CMP + H+ + phosphatidylserine dihexadec-9-enoyl  (cytosol)
   Genes: peg.1567

173. glycerol-3-phosphate acyltransferase (C18:1) (rxn08552), EC 2.3.1.15
   Glycerol-3-phosphate + Octadecenoyl-ACP → ACP + 1-octadec-11-enoyl-sn-glycerol 3-phosphate  (cytosol)
   Genes: peg.1113 and peg.733

174. 1-octadec-7-enoyl-sn-glycerol 3-phosphate O-acyltransferase (n-C18:1) (rxn08089), EC 2.3.1.51
   Octadecenoyl-ACP + 1-octadec-11-enoyl-sn-glycerol 3-phosphate → ACP + 1,2-dioctadec-11-enoyl-sn-glycerol 3-phosphate  (cytosol)
   Genes: peg.1698

175. CDP-diacylglycerol synthetase (n-C18:1) (rxn08312), EC 2.7.7.41
   CTP + 1,2-dioctadec-11-enoyl-sn-glycerol 3-phosphate ⇌ PPi + CDP-1,2-dioctadec-11-enoylglycerol  (cytosol)
   Genes: (peg.1884) or (peg.1901)

176. Phosphatidylserine syntase (n-C18:1) (rxn09211), EC 2.7.8.8
   L-Serine + CDP-1,2-dioctadec-11-enoylglycerol → CMP + H+ + phosphatidylserine dioctadec-11-enoyl  (cytosol)
   Genes: peg.1567

177. glycerol-3-phosphate acyltransferase (C16:0) (rxn08549), EC 2.3.1.15
   Glycerol-3-phosphate + Palmitoyl-ACP → ACP + 1-hexadecanoyl-sn-glycerol 3-phosphate  (cytosol)
   Genes: peg.1113 and peg.733

178. isoheptadecanoyl-CDPdiacylglycerol-serine O-phosphatidyltransferase (rxn10226), EC 2.7.8.8
   L-Serine + CDP-1,2-diisoheptadecanoylglycerol → CMP + H+ + Diisoheptadecanoylphosphatidylserine  (cytosol)
   Genes: peg.1567

179. GLUt2 (rxn05297)
   L-Glutamate [extracellular] + H+ [extracellular] ⇌ L-Glutamate [cytosol] + H+ [cytosol]
   Genes: peg.1180

180. GLUt4i (rxn05298)
   L-Glutamate [extracellular] + Na+ [extracellular] ⇌ L-Glutamate [cytosol] + Na+ [cytosol]
   Genes: (peg.1180) or (peg.1369) or (peg.280) or (peg.791)

181. Protein synthesis (B. subtilis) (rxn05296)
   0.4928 L-Glutamate + 0.7723 Glycine + 0.5051 L-Alanine + 0.6114 L-Lysine + 0.2801 L-Aspartate + 0.3653 L-Arginine + 0.4928 L-Glutamine + 0.4091 L-Serine + 0.2145 L-Methionine + 0.1028 L-Tryptophan + 0.3329 L-Phenylalanine + 0.2097 L-Tyrosine + 0.1073 L-Cysteine + 0.6555 L-Leucine + 0.1546 L-Histidine + 0.3041 L-Proline + 0.2801 L-Asparagine + 0.5807 L-Valine + 0.3526 L-Threonine + 0.5107 L-Isoleucine ⇌ Protein  (cytosol)
   Genes: peg.1013 and peg.1042 and peg.1058 and peg.1082 and peg.115 and peg.1187 and peg.120 and peg.121 and peg.122 and peg.123 and peg.124 and peg.125 and peg.126 and peg.127 and peg.1273 and peg.128 and peg.129 and peg.130 and peg.131 and peg.132 and peg.1329 and peg.133 and peg.1330 and peg.1331 and peg.134 and peg.135 and peg.136 and peg.137 and peg.138 and peg.139 and peg.140 and peg.141 and peg.151 and peg.152 and peg.153 and peg.1693 and peg.1695 and peg.1844 and peg.1858 and peg.1860 and peg.1861 and peg.1862 and peg.1916 and peg.1940 and peg.1965 and peg.2010 and peg.2062 and peg.2073 and peg.23 and peg.307 and peg.358 and peg.447 and peg.449 and peg.481 and peg.502 and peg.503 and peg.504 and peg.508 and peg.586 and peg.587 and peg.63 and peg.633 and peg.64 and peg.647 and peg.660 and peg.662 and peg.663 and peg.699 and peg.74 and peg.884 and peg.885 and peg.909 and peg.910 and peg.913 and peg.914 and peg.988

182. (5-Glutamyl)-peptide:amino-acid 5-glutamyltransferase (rxn02792), EC 2.3.2.2
   L-Glutamate + H+ + L-3-Cyanoalanine → H2O + CO2 + gamma-Glutamyl-3-aminopropiononitrile  (cytosol)
   Genes: peg.1452

183. aminopeptidase (rxn12634)
   H2O + gly-glu-L ⇌ L-Glutamate + Glycine  (cytosol)
   Genes: (peg.1853) or (peg.1873) or (peg.1981) or (peg.283) or (peg.385)

184. glutathione hydralase (periplasmic) (rxn00350), EC 2.3.2.2
   H2O + GSH ⇌ L-Glutamate + Cys-Gly  (cytosol)
   Genes: peg.1452

185. (5-Glutamyl)-peptide:amino-acid 5-glutamyltransferase (rxn02791), EC 2.3.2.2
   L-Glutamate + L-3-Cyanoalanine ⇌ H2O + gamma-Glutamyl-beta-cyanoalanine  (cytosol)
   Genes: peg.1452

186. aminopeptidase (rxn12640)
   H2O + ala-L-glu-L ⇌ L-Glutamate + L-Alanine  (cytosol)
   Genes: (peg.1853) or (peg.1873) or (peg.1981) or (peg.283) or (peg.385)

187. 10-Formyltetrahydrofolate:L-glutamate ligase (ADP-forming) (rxn01210), EC 6.3.2.12
   ATP + L-Glutamate + 10-Formyltetrahydrofolate → ADP + Phosphate + H+ + 10-Formyl-THF-L-glutamate  (cytosol)
   Genes: peg.1590

188. L-Glutamate 5-semialdehyde:NAD+ oxidoreductase (rxn00183), EC 1.5.1.12
   H2O + NAD + L-Glutamate5-semialdehyde ⇌ NADH + L-Glutamate + 2 H+  (cytosol)
   Genes: GAP FILLING

189. L-Ornithine:2-oxo-acid aminotransferase (rxn00467), EC 2.6.1.13
   2-Oxoglutarate + Ornithine ⇌ L-Glutamate + L-Glutamate5-semialdehyde  (cytosol)
   Genes: GAP FILLING

190. L-glutamate 5-semialdehyde dehydratase (spontaneous) (rxn02374)
   L-Glutamate5-semialdehyde → H2O + H+ + 1-Pyrroline-5-carboxylate  (cytosol)
   Genes: none (spontaneous)

191. aminopeptidase (rxn12636)
   H2O + H+ + met-L-ala-L ⇌ L-Alanine + L-Methionine  (cytosol)
   Genes: (peg.1853) or (peg.1873) or (peg.1981) or (peg.283) or (peg.385)

192. aminopeptidase (rxn12644), EC 3.4.11.2
   H2O + ala-L-Thr-L ⇌ L-Alanine + L-Threonine  (cytosol)
   Genes: (peg.1853) or (peg.1873) or (peg.1981) or (peg.283) or (peg.385)

193. aminopeptidase (rxn12643), EC 3.4.11.2
   H2O + Ala-Leu ⇌ L-Alanine + L-Leucine  (cytosol)
   Genes: (peg.1853) or (peg.1873) or (peg.1981) or (peg.283) or (peg.385)

194. aminopeptidase (rxn12642), EC 3.4.11.2
   H2O + Ala-His ⇌ L-Alanine + L-Histidine  (cytosol)
   Genes: (peg.1853) or (peg.1873) or (peg.1981) or (peg.283) or (peg.385)

195. N-Acetylmuramoyl-Ala amidohydrolase (rxn02875), EC 3.5.1.28
   H2O + N-Acetylmuramoyl-Ala ⇌ L-Alanine + N-Acetyl-D-muramoate  (cytosol)
   Genes: peg.1241

196. aminopeptidase (rxn12639), EC 3.4.11.2
   H2O + Ala-Gln ⇌ L-Alanine + L-Glutamine  (cytosol)
   Genes: (peg.1853) or (peg.1873) or (peg.1981) or (peg.283) or (peg.385)

197. aminopeptidase (rxn12641), EC 3.4.13.18
   H2O + L-alanylglycine ⇌ Glycine + L-Alanine  (cytosol)
   Genes: (peg.1853) or (peg.1873) or (peg.1981) or (peg.283) or (peg.385)

198. Gly-Try aminopeptidase (rxn12847), EC 3.4.11.2
   H2O + Gly-Tyr ⇌ Glycine + L-Tyrosine  (cytosol)
   Genes: (peg.1853) or (peg.1873) or (peg.1981) or (peg.283) or (peg.385)

199. Gly-Phe aminopeptidase (rxn12846), EC 3.4.11.2
   H2O + Gly-Phe ⇌ Glycine + L-Phenylalanine  (cytosol)
   Genes: (peg.1853) or (peg.1873) or (peg.1981) or (peg.283) or (peg.385)

200. aminopeptidase (rxn12637), EC 3.4.11.2
   H2O + gly-asp-L ⇌ Glycine + L-Aspartate  (cytosol)
   Genes: (peg.1853) or (peg.1873) or (peg.1981) or (peg.283) or (peg.385)

201. glycine reversible transport via sodium symport (rxn10537)
   Glycine [extracellular] + Na+ [extracellular] ⇌ Glycine [cytosol] + Na+ [cytosol]
   Genes: (peg.428 and peg.429) or (peg.912)

202. Gly-Leu aminopeptidase (rxn12845), EC 3.4.11.2
   H2O + Gly-Leu ⇌ Glycine + L-Leucine  (cytosol)
   Genes: (peg.1853) or (peg.1873) or (peg.1981) or (peg.283) or (peg.385)

203. aminopeptidase (rxn12635), EC 3.4.11.2
   H2O + Gly-Met ⇌ Glycine + L-Methionine  (cytosol)
   Genes: (peg.1853) or (peg.1873) or (peg.1981) or (peg.283) or (peg.385)

204. Gly-Cys aminopeptidase (rxn12844), EC 3.4.11.2
   H2O + Gly-Cys ⇌ Glycine + L-Cysteine  (cytosol)
   Genes: (peg.1853) or (peg.1873) or (peg.1981) or (peg.283) or (peg.385)

205. membrane alanyl aminopeptidase (rxn00650), EC 3.4.11.2
   H2O + Cys-Gly ⇌ Glycine + L-Cysteine  (cytosol)
   Genes: (peg.1853) or (peg.1873) or (peg.1981) or (peg.283) or (peg.385)

206. aminopeptidase (rxn12646), EC 3.4.13.18
   H2O + Gly-Gln ⇌ Glycine + L-Glutamine  (cytosol)
   Genes: (peg.1853) or (peg.1873) or (peg.1981) or (peg.283) or (peg.385)

207. aminopeptidase (rxn12645), EC 3.4.11.2
   H2O + gly-asn-L ⇌ Glycine + L-Asparagine  (cytosol)
   Genes: (peg.1853) or (peg.1873) or (peg.1981) or (peg.283) or (peg.385)

208. L-Alanine:glyoxylate aminotransferase (rxn00272), EC 2.6.1.44
   L-Alanine + Glyoxalate ⇌ Pyruvate + Glycine  (cytosol)
   Genes: GAP FILLING

209. D-fructose transport via PEP:Pyr PTS (rxn05560), EC 2.7.1.69
   Phosphoenolpyruvate [cytosol] + D-Fructose [extracellular] ⇌ Pyruvate [cytosol] + D-fructose-1-phosphate [cytosol]
   Genes: peg.2014

210. D-mannose transport via PEP:Pyr PTS (rxn05610), EC 2.7.1.69
   Phosphoenolpyruvate [cytosol] + D-Mannose [extracellular] ⇌ Pyruvate [cytosol] + D-mannose-6-phosphate [cytosol]
   Genes: peg.1205 and peg.1206 and peg.1207 and peg.1208

211. Pyruvate:carbon-dioxide ligase (ADP-forming) (rxn00250), EC 6.4.1.1
   ATP + Pyruvate + H2CO3 ⇌ ADP + Phosphate + Oxaloacetate + H+  (cytosol)
   Genes: GAP FILLING

212. 5,10-Methylenetetrahydrofolate:glycine hydroxymethyltransferase (rxn00692), EC 2.1.2.1
   H2O + Glycine + 5-10-Methylenetetrahydrofolate ⇌ L-Serine + Tetrahydrofolate  (cytosol)
   Genes: GAP FILLING

213. Na+ Glutamine symporter (rxn05216)
   L-Glutamine [extracellular] + Na+ [extracellular] ⇌ L-Glutamine [cytosol] + Na+ [cytosol]
   Genes: peg.1971

214. Carbon-dioxide:L-glutamine amido-ligase (ADP-forming, (rxn00414), EC 6.3.5.5
   H2O + 2 ATP + L-Glutamine + H2CO3 → 2 ADP + Phosphate + L-Glutamate + H+ + Carbamoylphosphate  (cytosol)
   Genes: peg.1004 and peg.1005

215. Carbamoyl-phosphate:L-aspartate carbamoyltransferase (rxn01018), EC 2.1.3.2
   L-Aspartate + Carbamoylphosphate → Phosphate + 2 H+ + N-Carbamoyl-L-aspartate  (cytosol)
   Genes: peg.1002

216. (S)-Dihydroorotate amidohydrolase (rxn01465), EC 3.5.2.3
   H2O + S-Dihydroorotate ⇌ H+ + N-Carbamoyl-L-aspartate  (cytosol)
   Genes: peg.1003

217. L-Cysteine L-homocysteine-lyase (deaminating) (rxn00566), EC 4.4.1.1
   H2O + L-Cysteine → NH3 + Pyruvate + H2S  (cytosol)
   Genes: peg.241

218. thiazole phosphate synthesis (rxn09310)
   ATP + L-Tyrosine + L-Cysteine + 1-deoxy-D-xylulose5-phosphate → H2O + CO2 + PPi + AMP + L-Alanine + 4-Methyl-5--2-phosphoethyl-thiazole + 4-Hydroxy-benzylalcohol  (cytosol)
   Genes: (peg.1023 and peg.248 and peg.249 and peg.250 and peg.251) or (peg.248 and peg.249 and peg.250 and peg.251 and peg.651)

219. aminopeptidase (rxn12633), EC 3.4.11.2
   H2O + ala-L-asp-L ⇌ L-Alanine + L-Aspartate  (cytosol)
   Genes: (peg.1853) or (peg.1873) or (peg.1981) or (peg.283) or (peg.385)

220. UDP-N-acetylmuramate:L-alanine ligase (ADP-forming) (rxn02286), EC 6.3.2.8
   ATP + L-Alanine + UDP-MurNAc → ADP + Phosphate + H+ + UDP-N-acetylmuramoyl-L-alanine  (cytosol)
   Genes: peg.2029

221. UDP-N-acetylmuramoyl-L-alanine:D-glutamate ligase(ADP-forming) (rxn02008), EC 6.3.2.9
   ATP + D-Glutamate + UDP-N-acetylmuramoyl-L-alanine → ADP + Phosphate + H+ + UDP-N-acetylmuramoyl-L-alanyl-D-glutamate  (cytosol)
   Genes: peg.2031

222. L-Aspartic acid:oxygen oxidoreductase (deaminating) (rxn00262), EC 1.4.3.2
   H2O + O2 + L-Aspartate → NH3 + H2O2 + Oxaloacetate  (cytosol)
   Genes: peg.602

223. L-Aspartate ammonia-lyase (rxn00347), EC 3.5.1.38
   L-Aspartate ⇌ NH3 + Fumarate  (cytosol)
   Genes: GAP FILLING

224. fumarate reductase (rxn08527), EC 1.3.99.1
   Fumarate + Menaquinol 8 ⇌ Succinate + Menaquinone 8  (cytosol)
   Genes: peg.643

225. rxn04713, EC 2.8.3.-
   Succinyl-CoA + Naphthyl-2-methyl-succinic acid ⇌ Succinate + Naphthyl-2-methyl-succinyl-CoA  (cytosol)
   Genes: peg.335 and peg.336

226. Succinyl-CoA:3-oxo-acid CoA-transferase (rxn00290), EC 2.8.3.5
   Succinyl-CoA + Acetoacetate ⇌ Succinate + Acetoacetyl-CoA  (cytosol)
   Genes: peg.335 and peg.336

227. fumarate reductase (rxn08528), EC 1.3.99.1
   Fumarate + 2-Demethylmenaquinol 8 ⇌ Succinate + 2-Demethylmenaquinone 8  (cytosol)
   Genes: peg.643

228. succinate dehydrogenase (irreversible) (rxn09272), EC 1.3.99.1
   Succinate + Ubiquinone-8 ⇌ Fumarate + Ubiquinol-8  (cytosol)
   Genes: peg.643

229. Succinate:(acceptor) oxidoreductase (rxn00288), EC 1.3.99.1
   FAD + Succinate ⇌ Fumarate + FADH2  (cytosol)
   Genes: peg.643

230. NADH dehydrogenase (demethylmenaquinone-8 & 0 protons) (rxn08976), EC 1.6.5.3
   NADH + H+ + 2-Demethylmenaquinone 8 → NAD + 2-Demethylmenaquinol 8  (cytosol)
   Genes: peg.1664

231. S-adenosylmethione:2-demethylmenaquinone methyltransferase (rxn10094)
   S-Adenosyl-L-methionine + 2-Demethylmenaquinone 8 → S-Adenosyl-homocysteine + H+ + Menaquinone 8  (cytosol)
   Genes: peg.49

232. NADH dehydrogenase (menaquinone-8 & 0 protons) (rxn08971), EC 1.6.5.3
   NADH + H+ + Menaquinone 8 → NAD + Menaquinol 8  (cytosol)
   Genes: peg.1664

233. dihydroorotic acid (menaquinone-8) (rxn08336), EC 1.3.3.1
   S-Dihydroorotate + Menaquinone 8 → Orotate + Menaquinol 8  (cytosol)
   Genes: peg.1006 and peg.1007

234. Orotidine-5'-phosphate:pyrophosphate phosphoribosyltransferase (rxn01362), EC 2.4.2.10
   PRPP + Orotate → PPi + Orotidylic acid  (cytosol)
   Genes: peg.1010

235. Orotidine-5'-phosphate carboxy-lyase (rxn00710), EC 4.1.1.23
   H+ + Orotidylic acid → CO2 + UMP  (cytosol)
   Genes: peg.1009

236. ATP:nucleoside-phosphate phosphotransferase (rxn00119), EC 2.7.4.4
   ATP + UMP ⇌ ADP + UDP  (cytosol)
   Genes: peg.117

237. UDPMurAc(oyl-L-Ala-D-gamma-Glu-L-Lys-D-Ala-D-Ala):undecaprenyl- (rxn03903), EC 2.7.8.13
   Undecaprenylphosphate + UDPMurAc(oyl-L-Ala-D-gamma-Glu-L-Lys-D-Ala-D-Ala) ⇌ UMP + MurAc(oyl-L-Ala-D-gamma-Glu-L-Lys-D-Ala-D-Ala)-diphospho- undecaprenol  (cytosol)
   Genes: peg.2032

238. UDPMurAc(oyl-L-Ala-D-gamma-Glu-L-Lys-D-Ala-D-Ala):undecaprenyl- (rxn03904), EC 2.7.8.13
   Undecaprenylphosphate + UDP-N-acetylmuramoyl-L-alanyl-D-glutamyl-6-carboxy-L-lysyl-D-alanyl- D-alanine ⇌ UMP + Undecaprenyl-diphospho-N-acetylmuramoyl-L-alanyl-D-glutamyl-meso-2-6-diaminopimeloyl-D-alanyl-D-alanine  (cytosol)
   Genes: peg.2032

239. UDP-N-acetylglucosamine-N-acetylmuramyl-(pentapeptide)pyrophosphoryl-undecaprenol N-acetylglucosamine transferase (rxn03408), EC 2.4.1.227
   UDP-N-acetylglucosamine + Undecaprenyl-diphospho-N-acetylmuramoyl-L-alanyl-D-glutamyl-meso-2-6-diaminopimeloyl-D-alanyl-D-alanine ⇌ UDP + Undecaprenyl-diphospho-N-acetylmuramoyl--N-acetylglucosamine-L-ala-D-glu-meso-2-6-diaminopimeloyl-D-ala-D-ala  (cytosol)
   Genes: peg.2030

240. Peptidoglycan subunit synthesis (rxn10199)
   Undecaprenyl-diphospho-N-acetylmuramoyl--N-acetylglucosamine-L-ala-D-glu-meso-2-6-diaminopimeloyl-D-ala-D-ala + Peptidoglycan polymer (n-1 subunits) ⇌ Bactoprenyl diphosphate + Peptidoglycan polymer (n subunits)  (cytosol)
   Genes: (peg.1101) or (peg.1156)

241. UDP-N-acetylglucosamine-N-acetylmuramyl-(pentapeptide)pyrophosphoryl-undecaprenol N-acetylglucosamine transferase (rxn03933), EC 2.4.1.227
   UDP-N-acetylglucosamine + MurAc(oyl-L-Ala-D-gamma-Glu-L-Lys-D-Ala-D-Ala)-diphospho- undecaprenol ⇌ UDP + Undecaprenyl-diphospho-N-acetylmuramoyl-(N-acetylglucosamine)-L-alanyl-gamma-D-glutamyl-L-lysyl-D-alanyl-D-alanine  (cytosol)
   Genes: peg.2030

242. Acetoacetyl-CoA:acetate CoA-transferase (rxn00990), EC 2.8.3.8
   Acetate + Acetoacetyl-CoA ⇌ Acetyl-CoA + Acetoacetate  (cytosol)
   Genes: peg.335 and peg.336

243. acetyl-CoA: 4-hydroxybutanoate CoA transferase (rxn03641), EC 2.8.3.-
   Acetyl-CoA + 4-Hydroxybutanoate ⇌ Acetate + 4-Hydroxybutyryl-CoA  (cytosol)
   Genes: peg.1197

244. (S)-3-Hydroxy-3-methylglutaryl-CoA acetoacetyl-CoA-lyase (rxn01454), EC 2.3.3.10
   H2O + Acetyl-CoA + Acetoacetyl-CoA → CoA + H+ + HMG-CoA  (cytosol)
   Genes: GAP FILLING

245. (S)-3-Hydroxy-3-methylglutaryl-CoA hydro-lyase (rxn01504), EC 4.2.1.18
   HMG-CoA ⇌ H2O + 3-Methylglutaconyl-CoA  (cytosol)
   Genes: GAP FILLING

246. 3-Methylcrotonoyl-CoA:carbon-dioxide ligase (ADP-forming) (rxn02889), EC 6.4.1.4
   ATP + H2CO3 + Dimethylacryloyl-CoA ⇌ ADP + Phosphate + H+ + 3-Methylglutaconyl-CoA  (cytosol)
   Genes: GAP FILLING

247. acetoacetate transport via proton symport (rxn05484)
   H+ [extracellular] + Acetoacetate [extracellular] ⇌ H+ [cytosol] + Acetoacetate [cytosol]
   Genes: peg.337

248. Branched chain amino acid:H+ symporter (Leucine) (rxn05243)
   H+ [extracellular] + L-Leucine [extracellular] ⇌ H+ [cytosol] + L-Leucine [cytosol]
   Genes: (peg.1635) or (peg.646)

249. Dipeptide transport via ABC system (met-ala) (rxn05536), EC 3.A.1.5.-
   H2O [cytosol] + ATP [cytosol] + met-L-ala-L [extracellular] → ADP [cytosol] + Phosphate [cytosol] + H+ [cytosol] + met-L-ala-L [cytosol]
   Genes: (peg.143 and peg.144 and peg.145 and peg.146 and peg.147) or (peg.1685 and peg.1686 and peg.1688 and peg.1689) or (peg.1936 and peg.1937 and peg.1938 and peg.1939) or (peg.27 and peg.28 and peg.29 and peg.30 and peg.31) or (peg.779 and peg.780 and peg.781) or (peg.979 and peg.980 and peg.981 and peg.982 and peg.983)

250. Dipeptide transport via ABC system (gly-asp) (rxn05537), EC 3.6.3.23
   H2O [cytosol] + ATP [cytosol] + gly-asp-L [extracellular] → ADP [cytosol] + Phosphate [cytosol] + H+ [cytosol] + gly-asp-L [cytosol]
   Genes: (peg.143 and peg.144 and peg.145 and peg.146 and peg.147) or (peg.1685 and peg.1686 and peg.1688 and peg.1689) or (peg.1936 and peg.1937 and peg.1938 and peg.1939) or (peg.27 and peg.28 and peg.29 and peg.30 and peg.31) or (peg.779 and peg.780 and peg.781) or (peg.979 and peg.980 and peg.981 and peg.982 and peg.983)

251. Mercury (Hg+2) ABC transporter (rxn10343)
   H2O [cytosol] + ATP [cytosol] + Hg2+ [cytosol] → ADP [cytosol] + Phosphate [cytosol] + H+ [cytosol] + Hg2+ [extracellular]
   Genes: peg.831

252. L-Valine-ABC transport (rxn05168), EC 3.6.3.22
   H2O [cytosol] + ATP [cytosol] + L-Valine [extracellular] → ADP [cytosol] + Phosphate [cytosol] + H+ [cytosol] + L-Valine [cytosol]
   Genes: peg.2001 and peg.2002 and peg.2003 and peg.2004 and peg.2005

253. L-valine transport in via proton symport (rxn05669)
   H+ [extracellular] + L-Valine [extracellular] ⇌ H+ [cytosol] + L-Valine [cytosol]
   Genes: (peg.1635) or (peg.646)

254. Dipeptide transport via ABC system (ala-leu) (rxn05544), EC 3.6.3.23, 3.A.1.5.-
   H2O [cytosol] + ATP [cytosol] + Ala-Leu [extracellular] → ADP [cytosol] + Phosphate [cytosol] + H+ [cytosol] + Ala-Leu [cytosol]
   Genes: (peg.143 and peg.144 and peg.145 and peg.146 and peg.147) or (peg.1685 and peg.1686 and peg.1688 and peg.1689) or (peg.1936 and peg.1937 and peg.1938 and peg.1939) or (peg.27 and peg.28 and peg.29 and peg.30 and peg.31) or (peg.779 and peg.780 and peg.781) or (peg.979 and peg.980 and peg.981 and peg.982 and peg.983)

255. Deoxyribose transport via ABC system (rxn05549), EC 3.6.3.17
   H2O [cytosol] + ATP [cytosol] + Thyminose [extracellular] → ADP [cytosol] + Phosphate [cytosol] + H+ [cytosol] + Thyminose [cytosol]
   Genes: peg.377

256. ATP:GTP 3'-pyrophosphotransferase (rxn00303), EC 2.7.6.5
   ATP + GTP ⇌ AMP + Guanosine 5'-triphosphate,3'-diphosphate  (cytosol)
   Genes: peg.2055

257. magnesium transport in/out via permease (no H+) (rxn05616), EC 1.A.35.-.-
   Mg [extracellular] → Mg [cytosol]
   Genes: peg.916

258. 10-methyl-undecanoyl-ACP:malonyl-[acyl-carrier-protein] C-acyltransferase (decarboxylating) (rxn05425), EC 2.3.1.0
   H+ + Malonyl-acyl-carrierprotein- + 10-methyl-undecanoyl-ACP → CO2 + ACP + 12-methyl-3-oxo-tridecanoyl-ACP  (cytosol)
   Genes: peg.734 and peg.737

259. 12-methyl-3-oxo-tridecanoyl-ACP:NADP+ oxidoreductase (rxn05426), EC 1.1.1.0
   NADPH + H+ + 12-methyl-3-oxo-tridecanoyl-ACP ⇌ NADP + 12-methyl-3-hydroxy-tridecanoyl-ACP  (cytosol)
   Genes: (peg.1070) or (peg.1475) or (peg.802)

260. 12-methyl-3-hydroxy-tridecanoyl-ACP hydro-lyase (rxn05427), EC 4.2.1.0
   12-methyl-3-hydroxy-tridecanoyl-ACP ⇌ H2O + 12-methyl-trans-tridec-2-enoyl-ACP  (cytosol)
   Genes: peg.1170

261. Gly-Cys ABC transporters (rxn12848), EC 3.A.1.5.-
   H2O [cytosol] + ATP [cytosol] + Gly-Cys [extracellular] → ADP [cytosol] + Phosphate [cytosol] + Gly-Cys [cytosol]
   Genes: (peg.143 and peg.144 and peg.145 and peg.146 and peg.147) or (peg.1685 and peg.1686 and peg.1688 and peg.1689) or (peg.1936 and peg.1937 and peg.1938 and peg.1939) or (peg.27 and peg.28 and peg.29 and peg.30 and peg.31) or (peg.779 and peg.780 and peg.781) or (peg.979 and peg.980 and peg.981 and peg.982 and peg.983)

262. L-methionine R-oxide transport via ABC system (rxn05614)
   H2O [cytosol] + ATP [cytosol] + L-methionine R-oxide [extracellular] → ADP [cytosol] + Phosphate [cytosol] + H+ [cytosol] + L-methionine R-oxide [cytosol]
   Genes: peg.1234 and peg.1235 and peg.1236

263. iron (III) dicitrate transport via ABC system (rxn05557)
   H2O [cytosol] + ATP [cytosol] + 2 Citrate [extracellular] + fe3 [extracellular] → ADP [cytosol] + Phosphate [cytosol] + H+ [cytosol] + 2 Citrate [cytosol] + fe3 [cytosol]
   Genes: (peg.887 and peg.888) or (peg.892 and peg.893)

264. L-Leucine-ABC transport (rxn05161), EC 3.6.3.22
   H2O [cytosol] + ATP [cytosol] + L-Leucine [extracellular] → ADP [cytosol] + Phosphate [cytosol] + H+ [cytosol] + L-Leucine [cytosol]
   Genes: peg.2001 and peg.2002 and peg.2003 and peg.2004 and peg.2005

265. Hypoxanthine ion-coupled transport (rxn05201)
   H+ [extracellular] + HYXN [extracellular] ⇌ H+ [cytosol] + HYXN [cytosol]
   Genes: peg.1601

266. Dipeptide transport via ABC system (ala-gly) (rxn05542), EC 3.6.3.23, 3.A.1.5.-
   H2O [cytosol] + ATP [cytosol] + L-alanylglycine [extracellular] → ADP [cytosol] + Phosphate [cytosol] + H+ [cytosol] + L-alanylglycine [cytosol]
   Genes: (peg.143 and peg.144 and peg.145 and peg.146 and peg.147) or (peg.1685 and peg.1686 and peg.1688 and peg.1689) or (peg.1936 and peg.1937 and peg.1938 and peg.1939) or (peg.27 and peg.28 and peg.29 and peg.30 and peg.31) or (peg.779 and peg.780 and peg.781) or (peg.979 and peg.980 and peg.981 and peg.982 and peg.983)

267. Biotin synthase (rxn08180), EC 2.8.1.6
   S-Adenosyl-L-methionine + S + Dethiobiotin → L-Methionine + H+ + BIOT + 5'-Deoxyadenosine  (cytosol)
   Genes: peg.1576

268. NCAIR synthetase and NCAIR mutase (rxn05229)
   ATP + H2CO3 + AIR → ADP + Phosphate + H+ + 5'-Phosphoribosyl-4-carboxy-5-aminoimidazole  (cytosol)
   Genes: peg.1565

269. ATP synthase (four protons for one ATP) (rxn10042), EC 3.6.3.14
   ADP [cytosol] + Phosphate [cytosol] + 4 H+ [extracellular] ⇌ H2O [cytosol] + ATP [cytosol] + 3 H+ [cytosol]
   Genes: peg.940 and peg.941 and peg.942 and peg.943 and peg.944 and peg.945 and peg.946 and peg.947

270. ATP:Sedoheptulose 7-phosphate 1-phosphotransferase (rxn01343), EC 2.7.1.11
   ATP + Sedoheptulose7-phosphate ⇌ ADP + Sedoheptulose 1,7-bisphosphate  (cytosol)
   Genes: peg.993

271. 8-methyl-nonanoyl-ACP:malonyl-[acyl-carrier-protein] C-acyltransferase (decarboxylating) (rxn05421), EC 2.3.1.0
   H+ + Malonyl-acyl-carrierprotein- + 8-methyl-nonanoyl-ACP → CO2 + ACP + 10-methyl-3-oxo-undecanoyl-ACP  (cytosol)
   Genes: peg.734 and peg.737

272. 10-methyl-3-oxo-undecanoyl-ACP:NADP+ oxidoreductase (rxn05422), EC 1.1.1.0
   NADPH + H+ + 10-methyl-3-oxo-undecanoyl-ACP ⇌ NADP + 10-methyl-3-hydroxy-undecanoyl-ACP  (cytosol)
   Genes: (peg.1070) or (peg.1475) or (peg.802)

273. 10-methyl-3-hydroxy-undecanoyl-ACP hydro-lyase (rxn05423), EC 4.2.1.0
   10-methyl-3-hydroxy-undecanoyl-ACP ⇌ H2O + 10-methyl-trans-undec-2-enoyl-ACP  (cytosol)
   Genes: peg.1170

274. Vitamin ABC transport (rxn05187)
   H2O [cytosol] + ATP [cytosol] + Vitamin B12 [extracellular] → ADP [cytosol] + Phosphate [cytosol] + H+ [cytosol] + Vitamin B12 [cytosol]
   Genes: peg.1458

275. N-Ribosylnicotinamide:orthophosphate ribosyltransferase (rxn01646), EC 2.4.2.1
   Phosphate + N-Ribosylnicotinamide ⇌ Nicotinamide + Ribose 1-phosphate  (cytosol)
   Genes: peg.1014

276. Nicotinate D-ribonucleoside:orthophosphate ribosyltransferase (rxn01647), EC 2.4.2.1
   Phosphate + Nicotinate D-ribonucleoside ⇌ Niacin + Ribose 1-phosphate  (cytosol)
   Genes: peg.1014

277. (S)-Hydroxydecanoyl-CoA hydro-lyase (rxn03245), EC 4.2.1.17
   (S)-Hydroxydecanoyl-CoA ⇌ H2O + (2E)-Decenoyl-CoA  (cytosol)
   Genes: peg.857

278. acyl-CoA dehydrogenase (decanoyl-CoA) (rxn10012), EC 1.3.99.3
   NADH + H+ + (2E)-Decenoyl-CoA → NAD + Decanoyl-CoA  (cytosol)
   Genes: peg.41

279. D-Galactose ABC transport (rxn05162)
   H2O [cytosol] + ATP [cytosol] + Galactose [extracellular] → ADP [cytosol] + Phosphate [cytosol] + H+ [cytosol] + Galactose [cytosol]
   Genes: peg.1741 and peg.1742 and peg.1743

280. Cob(1)alamin transport via ABC system (rxn10147), EC 3.6.3.33
   H2O [cytosol] + ATP [cytosol] + Cbl [extracellular] → ADP [cytosol] + Phosphate [cytosol] + H+ [cytosol] + Cbl [cytosol]
   Genes: peg.1458

281. Fe(III)dicitrate-ABC transport (rxn05189), EC 3.6.3.34, 7.2.2.r
   H2O [cytosol] + ATP [cytosol] + Fe(III)dicitrate [extracellular] → ADP [cytosol] + Phosphate [cytosol] + H+ [cytosol] + Fe(III)dicitrate [cytosol]
   Genes: (peg.887) or (peg.892)

282. Pantothenate sodium symporter (rxn10180)
   PAN [extracellular] + Na+ [extracellular] ⇌ PAN [cytosol] + Na+ [cytosol]
   Genes: peg.1261

283. 3-Oxooctodecanoyl-ACP:malonyl-[acyl-carrier-protein] C-acyltransferase (decarboxylating) (rxn05460), EC 2.3.1.0
   H+ + hexadecanoyl-acp + Malonyl-acyl-carrierprotein- → CO2 + ACP + 3-Oxooctodecanoyl-ACP  (cytosol)
   Genes: peg.734 and peg.737

284. 3-Hydroxyoctodecanoyl-ACP:NADP+ oxidoreductase (rxn05461), EC 1.1.1.0
   NADPH + H+ + 3-Oxooctodecanoyl-ACP ⇌ NADP + 3-Hydroxyoctodecanoyl-ACP  (cytosol)
   Genes: (peg.1070) or (peg.1475) or (peg.802)

285. trans-Octodec-2-enoyl-ACP hydro-lyase (rxn05462), EC 4.2.1.0
   3-Hydroxyoctodecanoyl-ACP ⇌ H2O + trans-Octodec-2-enoyl-ACP  (cytosol)
   Genes: peg.1170

286. Proton sodium antiport (rxn05209)
   H+ [cytosol] + Na+ [extracellular] ⇌ H+ [extracellular] + Na+ [cytosol]
   Genes: (peg.1226 and peg.339) or (peg.1554 and peg.339) or (peg.1995 and peg.339) or (peg.339 and peg.541) or (peg.339 and peg.936)

287. (S)-3-Hydroxytetradecanoyl-CoA hydro-lyase (rxn03241), EC 4.2.1.17
   (S)-3-Hydroxytetradecanoyl-CoA ⇌ H2O + (2E)-Tetradecenoyl-CoA  (cytosol)
   Genes: peg.857

288. acyl-CoA dehydrogenase (tetradecanoyl-CoA) (rxn10014), EC 1.3.99.3
   NADH + H+ + (2E)-Tetradecenoyl-CoA → NAD + Myristoyl-CoA  (cytosol)
   Genes: peg.41

289. Dipeptide transport via ABC system (gly-met) (rxn05535), EC 3.6.3.23, 3.A.1.5.-
   H2O [cytosol] + ATP [cytosol] + Gly-Met [extracellular] → ADP [cytosol] + Phosphate [cytosol] + H+ [cytosol] + Gly-Met [cytosol]
   Genes: (peg.143 and peg.144 and peg.145 and peg.146 and peg.147) or (peg.1685 and peg.1686 and peg.1688 and peg.1689) or (peg.1936 and peg.1937 and peg.1938 and peg.1939) or (peg.27 and peg.28 and peg.29 and peg.30 and peg.31) or (peg.779 and peg.780 and peg.781) or (peg.979 and peg.980 and peg.981 and peg.982 and peg.983)

290. Uracil ion-coupled transport (rxn05197), EC 2.A.40.-.-
   H+ [extracellular] + Uracil [extracellular] ⇌ H+ [cytosol] + Uracil [cytosol]
   Genes: peg.1464

291. arsenite transporter via uniport (rxn05507)
   Arsenite [cytosol] ⇌ Arsenite [extracellular]
   Genes: peg.403

292. 4-methyl-pentanoyl-ACP:malonyl-[acyl-carrier-protein] C-acyltransferase (decarboxylating) (rxn05413), EC 2.3.1.0
   H+ + Malonyl-acyl-carrierprotein- + 4-methyl-pentanoyl-ACP → CO2 + ACP + 6-methyl-3-oxo-heptanoyl-ACP  (cytosol)
   Genes: peg.734 and peg.737

293. 6-methyl-3-oxo-heptanoyl-ACP:NADP+ oxidoreductase (rxn05414), EC 1.1.1.0
   NADPH + H+ + 6-methyl-3-oxo-heptanoyl-ACP ⇌ NADP + 6-methyl-3-hydroxy-heptanoyl-ACP  (cytosol)
   Genes: (peg.1070) or (peg.1475) or (peg.802)

294. 6-methyl-3-hydroxy-heptanoyl-ACP hydro-lyase (rxn05415), EC 4.2.1.0
   6-methyl-3-hydroxy-heptanoyl-ACP ⇌ H2O + 6-methyl-trans-hept-2-enoyl-ACP  (cytosol)
   Genes: peg.1170

295. Gly-Try ABC transporters (rxn12851), EC 3.A.1.5.-
   H2O [cytosol] + ATP [cytosol] + Gly-Tyr [extracellular] → ADP [cytosol] + Phosphate [cytosol] + Gly-Tyr [cytosol]
   Genes: (peg.143 and peg.144 and peg.145 and peg.146 and peg.147) or (peg.1685 and peg.1686 and peg.1688 and peg.1689) or (peg.1936 and peg.1937 and peg.1938 and peg.1939) or (peg.27 and peg.28 and peg.29 and peg.30 and peg.31) or (peg.779 and peg.780 and peg.781) or (peg.979 and peg.980 and peg.981 and peg.982 and peg.983)